Methionine Metabolism in an organism or community that the file does not name
Subsystem of PneurophiliaMK1 (maureencarey/paradigm), a genome-scale metabolic model of an organism or community that the file does not name. It holds 3 reactions and 3 genes.
The model file names no subsystems; reactions are grouped by the subsystem or pathway that their identifiers have in BiGG, VMH, KEGG or MetaCyc, so a group may be only a fragment of its pathway.

1. Methionine adenosyltransferase, EC 2.5.1.6
   ATP + H2O + L-Methionine => S-Adenosyl-L-methionine + Phosphate + Diphosphate  (cytoplasm)
   Genes: M153_211000210-t31_1-p1 or M153_5740002994-t31_1-p1
   Rhea 21082, 21081; KEGG R00177; MetaNetX MNXR101407

2. Diphthine synthase, EC 2.1.1.98
   S-Adenosyl-L-methionine + 2 3 Carboxy 3 aminopropyl L histidine => S-Adenosyl-L-homocysteine + 2 3 Carboxy 3 methylammonio propyl L histidine + H+  (cytoplasm)
   Genes: M153_9400011546-t31_1-p1
   MetaNetX MNXR97481

3. Methionine adenosyltransferase, mitochondria, EC 2.5.1.6
   ATP + H2O + L-Methionine => S-Adenosyl-L-methionine + H+ + Phosphate + Diphosphate  (cytoplasm)
   Genes: M153_5740002994-t31_1-p1
   Rhea 21082, 21081; KEGG R00177; MetaNetX MNXR101407